Path2Models BMID000000140577: Propanoate metabolism
Organism: Muricauda ruestringensis (strain DSM 13258 / LMG 19739 / B1)
12 reactions and 17 genes.
The model assigns no subsystems; reactions are grouped by the KEGG pathway of their KEGG reaction, so a group may be only a fragment of its pathway. Arrows are two-way because the pipeline did not curate directions.

1. Acetyl-CoA:acetyl-CoA C-acetyltransferase (MNXR341_i), EC 2.3.1.16, 2.3.1.9
   CoA + acetoacetyl-CoA(4-) ⇌ 2 acetyl-CoA(4-)  (intracellular)
   Genes: Murru_2454

2. Acetyl-CoA:carbon-dioxide ligase (ADP-forming) (MNXR358_i), EC 6.4.1.2
   H(+) + malonyl-CoA(5-) + ADP + phosphate ⇌ acetyl-CoA(4-) + ATP + bicarbonate  (intracellular)
   Genes: Murru_1267 or Murru_1268 or Murru_2039 or Murru_2244

3. Propanoyl-CoA:carbon-dioxide ligase (ADP-forming) (MNXR4384_i), EC 6.4.1.3
   H(+) + (S)-methylmalonyl-CoA(5-) + ADP + phosphate ⇌ ATP + bicarbonate + propionyl-CoA(4-)  (intracellular)
   Genes: Murru_0243 or Murru_0244

4. Propionyladenylate:CoA propionyltransferase (MNXR5630_i), EC 6.2.1.1, 6.2.1.17
   H(+) + AMP + propionyl-CoA(4-) ⇌ CoA + propanoyl-AMP(1-)  (intracellular)
   Genes: Murru_2926

5. ATP:propanoate adenylyltransferase (MNXR5887_i), EC 2.8.3.1, 6.2.1.1, 6.2.1.17
   H(+) + ATP + propionate ⇌ diphosphate(3-) + propanoyl-AMP(1-)  (intracellular)
   Genes: Murru_2926

6. beta-alanine:2-oxoglutarate aminotransferase (MNXR32735_i), EC 2.6.1.19, 2.6.1.55
   3-oxopropanoate + L-glutamate ⇌ beta-alanine zwitterion + 2-oxoglutarate  (intracellular)
   Genes: Murru_0581

7. L-Alanine:3-oxopropanoate aminotransferase (MNXR738_i), EC 2.6.1.18
   3-oxopropanoate + L-alanine zwitterion ⇌ beta-alanine zwitterion + pyruvate  (intracellular)
   Genes: Murru_0581

8. 1-aminocyclopropane-1-carboxylate aminohydrolase (isomerizing) (MNXR8529_i), EC 3.5.99.7
   NH4(+) + 2-oxobutanoate ⇌ 1-aminocyclopropanecarboxylic acid zwitterion + H2O  (intracellular)
   Genes: Murru_0802 or MetaCyc_GI6V_814_MONOMER

9. Succinate:CoA ligase (ADP-forming) (MNXR4958_i), EC 6.2.1.4, 6.2.1.5
   ADP + phosphate + succinyl-CoA(5-) ⇌ CoA + succinate(2-) + ATP  (intracellular)
   Genes: Murru_0353 or Murru_3108

10. Succinate:CoA ligase (GDP-forming) (MNXR55927_i), EC 6.2.1.4
   H(+) + CoA + succinate(2-) + GTP ⇌ GDP(2-) + phosphate + succinyl-CoA(5-)  (intracellular)
   Genes: Murru_0353 or Murru_3108

11. (R)-Methylmalonyl-CoA CoA-carbonylmutase (MNXR3604_i), EC 5.4.99.2
   succinyl-CoA(5-) ⇌ (R)-methylmalonyl-CoA(5-)  (intracellular)
   Genes: Murru_0248 or Murru_0249 or Murru_0397

12. Methylmalonyl-CoA epimerase (MNXR3601_i), EC 5.1.99.1
   (R)-methylmalonyl-CoA(5-) ⇌ (S)-methylmalonyl-CoA(5-)  (intracellular)
   Genes: Murru_1290